One subsystem of AGORA 1.03 Clostridium hathewayi 12489931, a genome-scale metabolic model of Clostridium hathewayi 12489931: 96 reactions and 9 genes.

reaction | equation | compartment | EC | gene rule | PMID
3-oxoacyl-[acyl-carrier-protein] synthase (n-C10:0) | H+ + Malonyl-[acyl-carrier protein] + Octanoyl-ACP (n-C8:0ACP) => 3-Oxodecanoyl-[acyl-carrier protein] + acyl carrier protein + CO2 | cytosol | 2.3.1.86 | (g.32467.CDS.5753) and (g.32467.CDS.5203) | -
3-oxoacyl-[acyl-carrier-protein] reductase (n-C10:0) | 3-Oxodecanoyl-[acyl-carrier protein] + H+ + NADPH <=> (R)-3-Hydroxydecanoyl-[acyl-carrier protein] + NADP+ | cytosol | 1.1.1.100, 2.3.1.-, 2.3.1.85 | g.32467.CDS.434 or g.32467.CDS.1844 or g.32467.CDS.1235 or g.32467.CDS.2160 or g.32467.CDS.1894 or g.32467.CDS.5311 | -
acyl-[acyl-carrier-protein] synthetase  (n-C12:0) | acyl carrier protein + ATP + laurate => AMP + Dodecanoyl-ACP (n-C12:0ACP) + Diphosphate | cytosol | 6.2.1. | - | -
3-oxoacyl-[acyl-carrier-protein] synthase (n-C14:0) | Dodecanoyl-ACP (n-C12:0ACP) + H+ + Malonyl-[acyl-carrier protein] => 3-Oxotetradecanoyl-[acyl-carrier protein] + acyl carrier protein + CO2 | cytosol | 2.3.1.86 | (g.32467.CDS.5753) and (g.32467.CDS.5203) | -
3-oxoacyl-[acyl-carrier-protein] reductase (n-C14:0) | 3-Oxotetradecanoyl-[acyl-carrier protein] + H+ + NADPH <=> (R)-3-Hydroxytetradecanoyl-[acyl-carrier protein] + NADP+ | cytosol | 1.1.1.100, 2.3.1.-, 2.3.1.85 | g.32467.CDS.5311 or g.32467.CDS.1894 or g.32467.CDS.434 or g.32467.CDS.1844 or g.32467.CDS.2160 or g.32467.CDS.1235 | -
10-methyl-undecanoyl-ACPmalonyl-[acyl-carrier-protein] C-acyltransferase (decarboxylating) | 10-methyl-undecanoyl-ACP + H+ + Malonyl-[acyl-carrier protein] => 12-methyl-3-oxo-tridecanoyl-ACP + acyl carrier protein + CO2 | cytosol | - | (g.32467.CDS.5203) and (g.32467.CDS.5753) | -
12-methyl-3-oxo-tridecanoyl-ACPNADP+ oxidoreductase | 12-methyl-3-oxo-tridecanoyl-ACP + H+ + NADPH <=> 12-methyl-3-hydroxy-tridecanoyl-ACP + NADP+ | cytosol | - | g.32467.CDS.5311 or g.32467.CDS.1894 or g.32467.CDS.434 or g.32467.CDS.1844 or g.32467.CDS.2160 or g.32467.CDS.1235 | -
3-oxoacyl-[acyl-carrier-protein] synthase (n-C12:0) | Decanoyl-ACP (n-C10:0ACP) + H+ + Malonyl-[acyl-carrier protein] => 3-Oxododecanoyl-[acyl-carrier protein] + acyl carrier protein + CO2 | cytosol | 2.3.1.86 | (g.32467.CDS.5753) and (g.32467.CDS.5203) | -
3-oxoacyl-[acyl-carrier-protein] reductase (n-C12:0) | 3-Oxododecanoyl-[acyl-carrier protein] + H+ + NADPH <=> (R)-3-Hydroxydodecanoyl-[acyl-carrier protein] + NADP+ | cytosol | 1.1.1.100, 2.3.1.-, 2.3.1.85 | g.32467.CDS.5311 or g.32467.CDS.434 or g.32467.CDS.1844 or g.32467.CDS.2160 or g.32467.CDS.1235 or g.32467.CDS.1894 | -
3-oxoacyl-[acyl-carrier-protein] synthase (n-C12:1) | cis-dec-3-enoyl-[acyl-carrier protein] (n-C10:1) + H+ + Malonyl-[acyl-carrier protein] => 3-oxo-cis-dodec-5-enoyl-[acyl-carrier protein] + acyl carrier protein + CO2 | cytosol | 2.3.1.41 | - | -
12-methyl-tridecanoyl-ACPmalonyl-[acyl-carrier-protein] C-acyltransferase (decarboxylating) | 12-methyl-tridecanoyl-ACP + H+ + Malonyl-[acyl-carrier protein] => 14-methyl-3-oxo-pentadecanoyl-ACP + acyl carrier protein + CO2 | cytosol | - | (g.32467.CDS.5753) and (g.32467.CDS.5203) | -
14-methyl-3-oxo-pentadecanoyl-ACPNADP+ oxidoreductase | 14-methyl-3-oxo-pentadecanoyl-ACP + H+ + NADPH <=> 14-methyl-3-hydroxy-pentadecanoyl-ACP + NADP+ | cytosol | - | g.32467.CDS.5311 or g.32467.CDS.1894 or g.32467.CDS.434 or g.32467.CDS.1844 or g.32467.CDS.2160 or g.32467.CDS.1235 | -
3-oxoacyl-[acyl-carrier-protein] synthase (n-C16:0) | H+ + Malonyl-[acyl-carrier protein] + Myristoyl-ACP (n-C14:0ACP) => 3-Oxohexadecanoyl-[acyl-carrier protein] + acyl carrier protein + CO2 | cytosol | 2.3.1.86 | (g.32467.CDS.5753) and (g.32467.CDS.5203) | -
3-oxoacyl-[acyl-carrier-protein] reductase (n-C16:0) | 3-Oxohexadecanoyl-[acyl-carrier protein] + H+ + NADPH <=> R-3-hydroxypalmitoyl-[acyl-carrier protein] + NADP+ | cytosol | 1.1.1.100, 2.3.1.-, 2.3.1.85 | g.32467.CDS.1235 or g.32467.CDS.2160 or g.32467.CDS.434 or g.32467.CDS.1844 or g.32467.CDS.1894 or g.32467.CDS.5311 | -
3-oxoacyl-[acyl-carrier-protein] synthase (n-C16:1) | H+ + Malonyl-[acyl-carrier protein] + cis-tetradec-7-enoyl-[acyl-carrier protein] (n-C14:1) => 3-oxo-cis-palm-9-eoyl-[acyl-carrier protein] + acyl carrier protein + CO2 | cytosol | 2.3.1.41 | - | -
3-oxoacyl-[acyl-carrier-protein] synthase (n-C18:0) | H+ + Malonyl-[acyl-carrier protein] + Palmitoyl-ACP (n-C16:0ACP) => 3-Oxooctadecanoyl-[acyl-carrier protein] + acyl carrier protein + CO2 | cytosol | 2.3.1.41 | (g.32467.CDS.5203) and (g.32467.CDS.5753) | -
3-oxoacyl-[acyl-carrier-protein] reductase (n-C18:0) | 3-Oxooctadecanoyl-[acyl-carrier protein] + H+ + NADPH <=> (R)-3-Hydroxyoctadecanoyl-[acyl-carrier protein] + NADP+ | cytosol | 1.1.1.100 | g.32467.CDS.1894 or g.32467.CDS.1844 or g.32467.CDS.434 or g.32467.CDS.1235 or g.32467.CDS.2160 or g.32467.CDS.5311 | -
2-methylpropionyl-ACPmalonyl-[acyl-carrier-protein] C-acyltransferase (decarboxylating) | 2-methylpropionyl-ACP,isobutyryl-ACP + H+ + Malonyl-[acyl-carrier protein] => 4-methyl-3-oxo-pentanoyl-ACP + acyl carrier protein + CO2 | cytosol | - | (g.32467.CDS.5753) and (g.32467.CDS.5203) | -
4-methyl-3-oxo-pentanoyl-ACPNADP+ oxidoreductase | 4-methyl-3-oxo-pentanoyl-ACP + H+ + NADPH <=> 4-methyl-3-hydroxy-pentanoyl-ACP + NADP+ | cytosol | - | g.32467.CDS.434 or g.32467.CDS.1844 or g.32467.CDS.2160 or g.32467.CDS.1235 or g.32467.CDS.1894 or g.32467.CDS.5311 | -
3-methylbutanoyl-ACPmalonyl-[acyl-carrier-protein] C-acyltransferase (decarboxylating) | 3-methylbutanoyl-ACP,isovaleryl-ACP + H+ + Malonyl-[acyl-carrier protein] => 5-methyl-3-oxo-hexanoyl-ACP + acyl carrier protein + CO2 | cytosol | - | (g.32467.CDS.5753) and (g.32467.CDS.5203) | -
5-methyl-3-oxo-hexanoyl-ACPNADP+ oxidoreductase | 5-methyl-3-oxo-hexanoyl-ACP + H+ + NADPH <=> 5-methyl-3-hydroxy-hexanoyl-ACP + NADP+ | cytosol | - | g.32467.CDS.1235 or g.32467.CDS.2160 or g.32467.CDS.1844 or g.32467.CDS.434 or g.32467.CDS.1894 or g.32467.CDS.5311 | -
5-methyl-3-hydroxy-hexanoyl-ACP hydro-lyase | 5-methyl-3-hydroxy-hexanoyl-ACP => 5-methyl-trans-hex-2-enoyl-ACP + H2O | cytosol | - | unknown gene | -
5mthex2eACP[c][e]:nad[c]P+ oxidoreductase (A-specific) | 5-methyl-trans-hex-2-enoyl-ACP + H+ + NADPH => 5-methyl-hexanoyl-ACP + NADP+ | cytosol | - | unknown gene | -
5-methyl-hexanoyl-ACPmalonyl-[acyl-carrier-protein] C-acyltransferase (decarboxylating) | 5-methyl-hexanoyl-ACP + H+ + Malonyl-[acyl-carrier protein] => 7-methyl-3-oxo-octanoyl-ACP + acyl carrier protein + CO2 | cytosol | - | (g.32467.CDS.5753) and (g.32467.CDS.5203) | -
7-methyl-3-oxo-octanoyl-ACPNADP+ oxidoreductase | 7-methyl-3-oxo-octanoyl-ACP + H+ + NADPH <=> 7-methyl-3-hydroxy-octanoyl-ACP + NADP+ | cytosol | - | g.32467.CDS.1844 or g.32467.CDS.434 or g.32467.CDS.1235 or g.32467.CDS.2160 or g.32467.CDS.1894 or g.32467.CDS.5311 | -
7-methyl-3-hydroxy-octanoyl-ACP hydro-lyase | 7-methyl-3-hydroxy-octanoyl-ACP => 7-methyl-trans-oct-2-enoyl-ACP + H2O | cytosol | - | unknown gene | -
7-methyl-trans-oct-2-enoyl-ACPNAD+ oxidoreductase (A-specific) | 7-methyl-trans-oct-2-enoyl-ACP + H+ + NADH => 7-methyl-octanoyl-ACP + NAD+ | cytosol | - | unknown gene | -
7-methyl-octanoyl-ACPmalonyl-[acyl-carrier-protein] C-acyltransferase (decarboxylating) | 7-methyl-octanoyl-ACP + H+ + Malonyl-[acyl-carrier protein] => 9-methyl-3-oxo-decanoyl-ACP + acyl carrier protein + CO2 | cytosol | - | (g.32467.CDS.5753) and (g.32467.CDS.5203) | -
9-methyl-3-oxo-decanoyl-ACPNADP+ oxidoreductase | 9-methyl-3-oxo-decanoyl-ACP + H+ + NADPH <=> 9-methyl-3-hydroxy-decanoyl-ACP + NADP+ | cytosol | - | g.32467.CDS.5311 or g.32467.CDS.1894 or g.32467.CDS.1844 or g.32467.CDS.434 or g.32467.CDS.1235 or g.32467.CDS.2160 | -
9-methyl-3-hydroxy-decanoyl-ACP hydro-lyase | 9-methyl-3-hydroxy-decanoyl-ACP => 9-methyl-trans-dec-2-enoyl-ACP + H2O | cytosol | - | unknown gene | -
9-methyl-trans-dec-2-enoyl-ACPNAD+ oxidoreductase (A-specific) | 9-methyl-trans-dec-2-enoyl-ACP + H+ + NADH => 9-methyl-decanoyl-ACP + NAD+ | cytosol | - | unknown gene | -
9-methyl-decanoyl-ACPmalonyl-[acyl-carrier-protein] C-acyltransferase (decarboxylating) | 9-methyl-decanoyl-ACP + H+ + Malonyl-[acyl-carrier protein] => 11-methyl-3-oxo-dodecanoyl-ACP + acyl carrier protein + CO2 | cytosol | - | (g.32467.CDS.5753) and (g.32467.CDS.5203) | -
11-methyl-3-oxo-dodecanoyl-ACPNADP+ oxidoreductase | 11-methyl-3-oxo-dodecanoyl-ACP + H+ + NADPH <=> 11-methyl-3-hydroxy-dodecanoyl-ACP + NADP+ | cytosol | - | g.32467.CDS.434 or g.32467.CDS.1844 or g.32467.CDS.1235 or g.32467.CDS.2160 or g.32467.CDS.1894 or g.32467.CDS.5311 | -
11-methyl-3-hydroxy-dodecanoyl-ACP hydro-lyase | 11-methyl-3-hydroxy-dodecanoyl-ACP => 11-methyl-trans-dodec-2-enoyl-ACP + H2O | cytosol | - | unknown gene | -
11-methyl-trans-dodec-2-enoyl-ACPNAD+ oxidoreductase (A-specific) | 11-methyl-trans-dodec-2-enoyl-ACP + H+ + NADH => 11-methyl-dodecanoyl-ACP + NAD+ | cytosol | - | unknown gene | -
11-methyl-dodecanoyl-ACPmalonyl-[acyl-carrier-protein] C-acyltransferase (decarboxylating) | 11-methyl-dodecanoyl-ACP + H+ + Malonyl-[acyl-carrier protein] => 13-methyl-3-oxo-tetra-decanoyl-ACP + acyl carrier protein + CO2 | cytosol | - | (g.32467.CDS.5203) and (g.32467.CDS.5753) | -
13-methyl-3-oxo-tetra-decanoyl-ACPNADP+ oxidoreductase | 13-methyl-3-oxo-tetra-decanoyl-ACP + H+ + NADPH <=> 13-methyl-3-hydroxy-tetra-decanoyl-ACP + NADP+ | cytosol | - | g.32467.CDS.1894 or g.32467.CDS.2160 or g.32467.CDS.1235 or g.32467.CDS.434 or g.32467.CDS.1844 or g.32467.CDS.5311 | -
13-methyl-3-hydroxy-tetra-decanoyl-ACP hydro-lyase | 13-methyl-3-hydroxy-tetra-decanoyl-ACP => 13-methyl-trans-tetra-dec-2-enoyl-ACP + H2O | cytosol | - | unknown gene | -
13-methyl-trans-tetra-dec-2-enoyl-ACPNAD+ oxidoreductase (A-specific) | 13-methyl-trans-tetra-dec-2-enoyl-ACP + H+ + NADH => 13-methyl-tetra-decanoyl-ACP + NAD+ | cytosol | - | unknown gene | -
13-methyl-tetra-decanoyl-ACPmalonyl-[acyl-carrier-protein] C-acyltransferase (decarboxylating) | 13-methyl-tetra-decanoyl-ACP + H+ + Malonyl-[acyl-carrier protein] => 15-methyl-3-oxo-hexa-decanoyl-ACP + acyl carrier protein + CO2 | cytosol | - | (g.32467.CDS.5203) and (g.32467.CDS.5753) | -
15-methyl-3-oxo-hexa-decanoyl-ACPNADP+ oxidoreductase | 15-methyl-3-oxo-hexa-decanoyl-ACP + H+ + NADPH <=> 15-methyl-3-hydroxy-hexa-decanoyl-ACP + NADP+ | cytosol | - | g.32467.CDS.5311 or g.32467.CDS.2160 or g.32467.CDS.1235 or g.32467.CDS.1844 or g.32467.CDS.434 or g.32467.CDS.1894 | -
15-methyl-3-hydroxy-hexa-decanoyl-ACP hydro-lyase | 15-methyl-3-hydroxy-hexa-decanoyl-ACP => 15-methyl-trans-hexa-dec-2-enoyl-ACP + H2O | cytosol | - | unknown gene | -
15-methyl-trans-hexa-dec-2-enoyl-ACPNAD+ oxidoreductase (A-specific) | 15-methyl-trans-hexa-dec-2-enoyl-ACP + H+ + NADH => 15-methyl-hexa-decanoyl-ACP + NAD+ | cytosol | - | unknown gene | -
4-methyl-3-oxo-hexanoyl-ACPmalonyl-[acyl-carrier-protein] C-acyltransferase (decarboxylating) | 2-methylbutanoyl-ACP,2-methylbutyryl-ACP + H+ + Malonyl-[acyl-carrier protein] => 4-methyl-3-oxo-hexanoyl-ACP + acyl carrier protein + CO2 | cytosol | - | (g.32467.CDS.5753) and (g.32467.CDS.5203) | -
4-methyl-3-oxo-hexanoyl-ACPNADP+ oxidoreductase | 4-methyl-3-oxo-hexanoyl-ACP + H+ + NADPH <=> 4-methyl-3-hydroxy-hexanoyl-ACP + NADP+ | cytosol | - | g.32467.CDS.1894 or g.32467.CDS.2160 or g.32467.CDS.1235 or g.32467.CDS.1844 or g.32467.CDS.434 or g.32467.CDS.5311 | -
4-methyl-3-hydroxy-hexanoyl-ACP hydro-lyase | 4-methyl-3-hydroxy-hexanoyl-ACP => 4-methyl-trans-hex-2-enoyl-ACP + H2O | cytosol | - | unknown gene | -
4-methyl-trans-hex-2-enoyl-ACPNAD+ oxidoreductase (A-specific) | 4-methyl-trans-hex-2-enoyl-ACP + H+ + NADH => 4-methyl-hexanoyl-ACP + NAD+ | cytosol | - | unknown gene | -
4-methyl-hexanoyl-ACPmalonyl-[acyl-carrier-protein] C-acyltransferase (decarboxylating) | 4-methyl-hexanoyl-ACP + H+ + Malonyl-[acyl-carrier protein] => 6-methyl-3-oxo-octanoyl-ACP + acyl carrier protein + CO2 | cytosol | - | (g.32467.CDS.5753) and (g.32467.CDS.5203) | -
6-methyl-3-oxo-octanoyl-ACPNADP+ oxidoreductase | 6-methyl-3-oxo-octanoyl-ACP + H+ + NADPH <=> 6-methyl-3-hydroxy-octanoyl-ACP + NADP+ | cytosol | - | g.32467.CDS.1894 or g.32467.CDS.2160 or g.32467.CDS.1235 or g.32467.CDS.434 or g.32467.CDS.1844 or g.32467.CDS.5311 | -
6-methyl-3-hydroxy-octanoyl-ACP hydro-lyase | 6-methyl-3-hydroxy-octanoyl-ACP => 6-methyl-trans-oct-2-enoyl-ACP + H2O | cytosol | - | unknown gene | -
6mtoct2eACP[c][e]:nad[c]P+ oxidoreductase (A-specific) | 6-methyl-trans-oct-2-enoyl-ACP + H+ + NADPH => 6-methyl-octanoyl-ACP + NADP+ | cytosol | - | unknown gene | -
6-methyl-octanoyl-ACPmalonyl-[acyl-carrier-protein] C-acyltransferase (decarboxylating) | 6-methyl-octanoyl-ACP + H+ + Malonyl-[acyl-carrier protein] => 8-methyl-3-oxo-decanoyl-ACP + acyl carrier protein + CO2 | cytosol | - | (g.32467.CDS.5203) and (g.32467.CDS.5753) | -
8-methyl-3-oxo-decanoyl-ACPNADP+ oxidoreductase | 8-methyl-3-oxo-decanoyl-ACP + H+ + NADPH <=> 8-methyl-3-hydroxy-decanoyl-ACP + NADP+ | cytosol | - | g.32467.CDS.434 or g.32467.CDS.1844 or g.32467.CDS.1235 or g.32467.CDS.2160 or g.32467.CDS.1894 or g.32467.CDS.5311 | -
8-methyl-3-hydroxy-decanoyl-ACP hydro-lyase | 8-methyl-3-hydroxy-decanoyl-ACP => 8-methyl-trans-dec-2-enoyl-ACP + H2O | cytosol | - | unknown gene | -
8-methyl-trans-dec-2-enoyl-ACPNAD+ oxidoreductase (A-specific) | 8-methyl-trans-dec-2-enoyl-ACP + H+ + NADH => 8-methyl-decanoyl-ACP + NAD+ | cytosol | - | unknown gene | -
8-methyl-decanoyl-ACPmalonyl-[acyl-carrier-protein] C-acyltransferase (decarboxylating) | 8-methyl-decanoyl-ACP + H+ + Malonyl-[acyl-carrier protein] => 10-methyl-3-oxo-dodecanoyl-ACP + acyl carrier protein + CO2 | cytosol | - | (g.32467.CDS.5203) and (g.32467.CDS.5753) | -
10-methyl-3-oxo-dodecanoyl-ACPNADP+ oxidoreductase | 10-methyl-3-oxo-dodecanoyl-ACP + H+ + NADPH <=> 10-methyl-3-hydroxy-dodecanoyl-ACP + NADP+ | cytosol | - | g.32467.CDS.1894 or g.32467.CDS.1844 or g.32467.CDS.434 or g.32467.CDS.2160 or g.32467.CDS.1235 or g.32467.CDS.5311 | -
10-methyl-3-hydroxy-dodecanoyl-ACP hydro-lyase | 10-methyl-3-hydroxy-dodecanoyl-ACP => 10-methyl-trans-dodec-2-enoyl-ACP + H2O | cytosol | - | unknown gene | -
10mtddec2eACP[c][e]:nad[c]P+ oxidoreductase (A-specific) | 10-methyl-trans-dodec-2-enoyl-ACP + H+ + NADPH => 10-methyl-dodecanoyl-ACP + NADP+ | cytosol | - | unknown gene | -
10-methyl-dodecanoyl-ACPmalonyl-[acyl-carrier-protein] C-acyltransferase (decarboxylating) | 10-methyl-dodecanoyl-ACP + H+ + Malonyl-[acyl-carrier protein] => 12-methyl-3-oxo-tetra-decanoyl-ACP + acyl carrier protein + CO2 | cytosol | - | (g.32467.CDS.5753) and (g.32467.CDS.5203) | -
12-methyl-3-oxo-tetra-decanoyl-ACPNADP+ oxidoreductase | 12-methyl-3-oxo-tetra-decanoyl-ACP + H+ + NADPH <=> 12-methyl-3-hydroxy-tetra-decanoyl-ACP + NADP+ | cytosol | - | g.32467.CDS.1894 or g.32467.CDS.2160 or g.32467.CDS.1235 or g.32467.CDS.434 or g.32467.CDS.1844 or g.32467.CDS.5311 | -
12-methyl-3-hydroxy-tetra-decanoyl-ACP hydro-lyase | 12-methyl-3-hydroxy-tetra-decanoyl-ACP => 12-methyl-trans-tetra-dec-2-enoyl-ACP + H2O | cytosol | - | unknown gene | -
12-methyl-trans-tetra-dec-2-enoyl-ACPNAD+ oxidoreductase (A-specific) | 12-methyl-trans-tetra-dec-2-enoyl-ACP + H+ + NADH => 12-methyl-tetra-decanoyl-ACP + NAD+ | cytosol | - | unknown gene | -
12-methyl-tetra-decanoyl-ACPmalonyl-[acyl-carrier-protein] C-acyltransferase (decarboxylating) | 12-methyl-tetra-decanoyl-ACP + H+ + Malonyl-[acyl-carrier protein] => 14-methyl-3-oxo-hexa-decanoyl-ACP + acyl carrier protein + CO2 | cytosol | - | (g.32467.CDS.5753) and (g.32467.CDS.5203) | -
14-methyl-3-oxo-hexa-decanoyl-ACPNADP+ oxidoreductase | 14-methyl-3-oxo-hexa-decanoyl-ACP + H+ + NADPH <=> 14-methyl-3-hydroxy-hexa-decanoyl-ACP + NADP+ | cytosol | - | g.32467.CDS.5311 or g.32467.CDS.2160 or g.32467.CDS.1235 or g.32467.CDS.434 or g.32467.CDS.1844 or g.32467.CDS.1894 | -
14-methyl-3-hydroxy-hexa-decanoyl-ACP hydro-lyase | 14-methyl-3-hydroxy-hexa-decanoyl-ACP => 14-methyl-trans-hexa-dec-2-enoyl-ACP + H2O | cytosol | - | unknown gene | -
14mtpalm2eACP[c][e]:nad[c]P+ oxidoreductase (A-specific) | 14-methyl-trans-hexa-dec-2-enoyl-ACP + H+ + NADPH => 14-methyl-hexa-decanoyl-ACP + NADP+ | cytosol | - | unknown gene | -
4-methyl-pentanoyl-ACPmalonyl-[acyl-carrier-protein] C-acyltransferase (decarboxylating) | 4-methyl-pentanoyl-ACP + H+ + Malonyl-[acyl-carrier protein] => 6-methyl-3-oxo-heptanoyl-ACP + acyl carrier protein + CO2 | cytosol | - | (g.32467.CDS.5203) and (g.32467.CDS.5753) | -
6-methyl-3-oxo-heptanoyl-ACPNADP+ oxidoreductase | 6-methyl-3-oxo-heptanoyl-ACP + H+ + NADPH <=> 6-methyl-3-hydroxy-heptanoyl-ACP + NADP+ | cytosol | - | g.32467.CDS.1894 or g.32467.CDS.1844 or g.32467.CDS.434 or g.32467.CDS.1235 or g.32467.CDS.2160 or g.32467.CDS.5311 | -
3-oxoacyl-[acyl-carrier-protein] synthase (n-C6:0) | Butyryl-ACP (n-C4:0ACP) + H+ + Malonyl-[acyl-carrier protein] => 3-Oxohexanoyl-[acyl-carrier protein] + acyl carrier protein + CO2 | cytosol | 2.3.1.86 | (g.32467.CDS.5203) and (g.32467.CDS.5753) | -
3-oxoacyl-[acyl-carrier-protein] reductase (n-C6:0) | 3-Oxohexanoyl-[acyl-carrier protein] + H+ + NADPH <=> (R)-3-Hydroxyhexanoyl-[acyl-carrier protein] + NADP+ | cytosol | 1.1.1.100, 2.3.1.-, 2.3.1.85 | g.32467.CDS.5311 or g.32467.CDS.1894 or g.32467.CDS.2160 or g.32467.CDS.1235 or g.32467.CDS.434 or g.32467.CDS.1844 | -
6-methyl-heptanoyl-ACPmalonyl-[acyl-carrier-protein] C-acyltransferase (decarboxylating) | 6-methyl-heptanoyl-ACP + H+ + Malonyl-[acyl-carrier protein] => 8-methyl-3-oxo-nonanoyl-ACP + acyl carrier protein + CO2 | cytosol | - | (g.32467.CDS.5753) and (g.32467.CDS.5203) | -
8-methyl-3-oxo-nonanoyl-ACPNADP+ oxidoreductase | 8-methyl-3-oxo-nonanoyl-ACP + H+ + NADPH <=> 8-methyl-3-hydroxy-nonanoyl-ACP + NADP+ | cytosol | - | g.32467.CDS.1894 or g.32467.CDS.1235 or g.32467.CDS.2160 or g.32467.CDS.1844 or g.32467.CDS.434 or g.32467.CDS.5311 | -
3-oxoacyl-[acyl-carrier-protein] synthase (n-C8:0) | H+ + Hexanoyl-ACP (n-C6:0ACP) + Malonyl-[acyl-carrier protein] => 3-Oxooctanoyl-[acyl-carrier protein] + acyl carrier protein + CO2 | cytosol | 2.3.1.86 | (g.32467.CDS.5753) and (g.32467.CDS.5203) | -
3-oxoacyl-[acyl-carrier-protein] reductase (n-C8:0) | 3-Oxooctanoyl-[acyl-carrier protein] + H+ + NADPH <=> (R)-3-Hydroxyoctanoyl-[acyl-carrier protein] + NADP+ | cytosol | 1.1.1.100, 2.3.1.-, 2.3.1.85 | g.32467.CDS.5311 or g.32467.CDS.1844 or g.32467.CDS.434 or g.32467.CDS.2160 or g.32467.CDS.1235 or g.32467.CDS.1894 | -
8-methyl-nonanoyl-ACPmalonyl-[acyl-carrier-protein] C-acyltransferase (decarboxylating) | 8-methyl-nonanoyl-ACP + H+ + Malonyl-[acyl-carrier protein] => 10-methyl-3-oxo-undecanoyl-ACP + acyl carrier protein + CO2 | cytosol | - | (g.32467.CDS.5753) and (g.32467.CDS.5203) | -
10-methyl-3-oxo-undecanoyl-ACPNADP+ oxidoreductase | 10-methyl-3-oxo-undecanoyl-ACP + H+ + NADPH <=> 10-methyl-3-hydroxy-undecanoyl-ACP + NADP+ | cytosol | - | g.32467.CDS.5311 or g.32467.CDS.1894 or g.32467.CDS.434 or g.32467.CDS.1844 or g.32467.CDS.1235 or g.32467.CDS.2160 | -
enoyl-[acyl-carrier-protein] reductase (NADH) (n-C12:1) | H+ + NADH + trans-3-cis-5-dodecenoyl-[acyl-carrier protein] => cis-dodec-5-enoyl-[acyl-carrier protein] (n-C12:1) + NAD+ | cytosol | 1.3.1.9 | - | -
3-oxoacyl-[acyl-carrier-protein] synthase (n-C14:1) | cis-dodec-5-enoyl-[acyl-carrier protein] (n-C12:1) + H+ + Malonyl-[acyl-carrier protein] => 3-oxo-cis-myristol-7-eoyl-[acyl-carrier protein] + acyl carrier protein + CO2 | cytosol | 2.3.1.41 | - | -
enoyl-[acyl-carrier-protein] reductase (NADH) (n-C16:1) | H+ + NADH + trans-3-cis-9-palmitoleoyl-[acyl-carrier protein] => cis-hexadec-9-enoyl-[acyl-carrier protein] (n-C16:1) + NAD+ | cytosol | 1.3.1.9 | - | -
3-oxoacyl-[acyl-carrier-protein] synthase (n-C18:1) | H+ + cis-hexadec-9-enoyl-[acyl-carrier protein] (n-C16:1) + Malonyl-[acyl-carrier protein] => 3-oxo-cis-vacc-11-enoyl-[acyl-carrier protein] + acyl carrier protein + CO2 | cytosol | 2.3.1.179 | - | -
enoyl-[acyl-carrier-protein] reductase (NADH) (n-C18:1) | H+ + NADH + trans-3-cis-11-vacceoyl-[acyl-carrier protein] => NAD+ + cis-octadec-11-enoyl-[acyl-carrier protein] (n-C18:1) | cytosol | 1.3.1.9 | - | -
fatty-acid--CoA ligase (tetradecanoate) | ATP + CoA + tetradecanoate (n-C14:0) <=> AMP + Diphosphate + Tetradecanoyl-CoA (n-C14:0CoA) | cytosol | - | g.32467.CDS.1188 | -
fatty-acid--CoA ligase (hexadecanoate) | ATP + CoA + Hexadecanoate (n-C16:0) <=> AMP + Palmitoyl-CoA (n-C16:0CoA) + Diphosphate | cytosol | 6.2.1.3 | g.32467.CDS.1188 | -
Fatty-Acid- Coenzyme A Ligase (Hexadecenoate) | ATP + CoA + Hexadecenoate (n-C16:1) <=> AMP + Hexadecenoyl-CoA (n-C16:1CoA) + Diphosphate | cytosol | - | g.32467.CDS.1188 | -
fatty-acid--CoA ligase (octadecanoate) | ATP + CoA + octadecanoate (n-C18:0) <=> AMP + Diphosphate + Stearoyl-CoA (n-C18:0CoA) | cytosol | 6.2.1.3 | g.32467.CDS.1188 | -
fatty-acid--CoA ligase (octadecenoate) | ATP + CoA + octadecenoate (n-C18:1) <=> AMP + Octadecenoyl-CoA (n-C18:1CoA) + Diphosphate | cytosol | - | g.32467.CDS.1188 | -
fatty-acid--CoA ligase (ANTEISO15) | ATP + CoA + Fatty acid (Anteiso-C15:0) <=> fa4coa,Anteiso-C15:0 CoA Anteisopentadecanoyl-CoA + AMP + Diphosphate | cytosol | - | g.32467.CDS.1188 | -
fatty-acid--CoA ligase (ANTEISO17) | ATP + CoA + Fatty acid (Anteiso-C17:0) <=> fa12coa,Anteiso-C17:0 CoA Anteisoheptadecanoyl-CoA + AMP + Diphosphate | cytosol | - | g.32467.CDS.1188 | -
fatty-acid--CoA ligase (ISO14) | ATP + CoA + Fatty acid (Iso-C14:0) <=> AMP + fa1coa,Iso-C14:0 CoA Isotetradecanoyl-CoA + Diphosphate | cytosol | - | g.32467.CDS.1188 | -
fatty-acid--CoA ligase (ISO15) | ATP + CoA + Fatty acid (Iso-C15:0) <=> AMP + fa3coa,Iso-C15:0 CoA Isopentadecanoyl-CoA + Diphosphate | cytosol | - | g.32467.CDS.1188 | -
fatty-acid--CoA ligase (ISO16) | ATP + CoA + Fatty acid (iso-C16:0) <=> AMP + fa6coa,Iso-C16:0 CoA Isohexadecanoyl-CoA + Diphosphate | cytosol | - | g.32467.CDS.1188 | -
fatty-acid--CoA ligase (ISO17) | ATP + CoA + Fatty acid (Iso-C17:0) <=> AMP + fa11coa, Iso-C17:0 CoA Isoheptadecanoyl-CoA + Diphosphate | cytosol | - | g.32467.CDS.1188 | -
beta-ketoacyl-ACP synthase | Acetyl-ACP + H+ + Malonyl-[acyl-carrier protein] => acyl carrier protein + Acetoacetyl-ACP + CO2 | cytosol | 2.3.1.-, 2.3.1.179, 2.3.1.180 | (g.32467.CDS.5203) and (g.32467.CDS.5753) | -
3-oxoacyl-[acyl-carrier-protein] reductase (n-C4:0) | Acetoacetyl-ACP + H+ + NADPH <=> (3R)-3-Hydroxyacyl-[acyl-carrier protein] + NADP+ | cytosol | 1.1.1.100 | g.32467.CDS.5311 or g.32467.CDS.1894 or g.32467.CDS.434 or g.32467.CDS.1844 or g.32467.CDS.2160 or g.32467.CDS.1235 | -
3-hydroxy-palmetoyl-ACP synthesis | 2 H+ + Malonyl-[acyl-carrier protein] + Myristoyl-ACP (n-C14:0ACP) + NADPH => R-3-hydroxypalmitoyl-[acyl-carrier protein] + acyl carrier protein + CO2 + NADP+ | cytosol | - | - | -

Genes: g.32467.CDS.434, g.32467.CDS.1844, g.32467.CDS.1235, g.32467.CDS.2160, g.32467.CDS.1894, g.32467.CDS.5311, g.32467.CDS.5753, g.32467.CDS.5203, g.32467.CDS.1188

Subsystem: Fatty acid synthesis